One subsystem of blankName (saracardoso/Metabolic_Models), a genome-scale metabolic model of Homo sapiens: 53 reactions and 40 genes.

reaction | equation | compartment | EC | gene rule | PMID
MAR04681 | H+ + phenylalanine → CO2 + phenethylamine | cytosol | 4.1.1.28 | DDC | - Closed in the default model.
MAR04682 | H2O + O2 + phenethylamine → H+ + H2O2 + NH3 + phenylacetaldehyde | cytosol | 1.4.3.4, 1.4.3.21 | AOC1 or MAOB or AOC3 or AOC2 or MAOA | - Closed in the default model.
MAR04683 | H2O + NAD+ + phenylacetaldehyde → 2 H+ + NADH + phenylacetate | cytosol | 1.2.1.5, 1.2.1.39 | ALDH3B1 or ALDH3A1 or ALDH3B2 or ALDH1A3 | 15230339 Closed in the default model.
MAR04686 | 2 H+ + NADPH + phenylacetate → H2O + NADP+ + phenylacetaldehyde | cytosol | 1.2.1.5 | ALDH3B1 or ALDH3A1 or ALDH3B2 or ALDH1A3 | 17379813, 18621017 Closed in the default model.
Formation of Tyraminium | H+ + NADPH + O2 + phenethylamine → H2O + NADP+ + tyramine | cytosol | - | - | 23683503 Closed in the default model.
MAR08535 | PAPS + tyramine → H+ + PAP + tyramine-O-sulfate | cytosol | 2.8.2.1 | SULT1A1 or SULT1A2 or SULT1A4 or SULT1A3 | - Closed in the default model.
Formation of Dopamine | H+ + NADPH + O2 + tyramine → dopamine + H2O + NADP+ | cytosol | - | - | 23683503 Closed in the default model.
MAR07689 | dopamine + PAPS → dopamine-3-O-sulfate + H+ + PAP | cytosol | 2.8.2.1 | SULT1A1 or SULT1A2 or SULT1A4 or SULT1A3 | -
Dopamine 4-O-Sulfotransferase | dopamine + PAPS → H+ + PAP + Dopamine 4-O-Sulphate | cytosol | 2.8.2.1 | SULT1A1 or SULT1A3 | 23683503
Dopamine 4-O-Glucuronidation | dopamine + UDP-glucuronate → H+ + UDP + Dopamine-4-O-Glucuronide | cytosol | 2.4.1.17 | (CHPF and CHSY1) or CSGALNACT1 or CSGALNACT2 or CHSY3 | 19116261
Dopamine 3-O-Glucuronidation | dopamine + UDP-glucuronate → H+ + UDP + Dopamine-3-O-Glucuronide | cytosol | 2.4.1.17 | (CHPF and CHSY1) or CSGALNACT1 or CSGALNACT2 or CHSY3 | 23683503
Tyrosinase: Dopamine Oxidation | 2 dopamine + O2 → 2 dopamine-O-quinone + 2 H2O | cytosol | 1.14.18.1 | TYR | 10563835
Dopamine-O-Quinone Cysteine Addition | cysteine + dopamine-O-quinone → 5-S-Cysteinyldopamine | cytosol | - | - | 9952424 Closed in the default model.
MAR04702 | homogentisate + NADPH + O2 → CO2 + gentisate aldehyde + H2O + NADP+ | cytosol | 4.1.1.- | - | -
MAR04703 | gentisate aldehyde + H2O + NAD+ → 2,5-dihydroxybenzoate + 2 H+ + NADH | cytosol | 1.2.1.29 | AOX1 | 11569919, 16143537 Closed in the default model.
MAR04704 | gentisate aldehyde + H2O + O2 → 2,5-dihydroxybenzoate + H+ + H2O2 | cytosol | 1.2.3.1 | AOX1 | 11569919, 16143537
MAR07701 | H+ + NADPH + O2 → H2O2 + NADP+ | cytosol | 1.11.1.-, 1.6.3.1 | DUOX1 or DUOX2 | - Closed in the default model.
MAR08094 | noradrenaline + PAPS → H+ + norepinephrine sulfate + PAP | cytosol | - | SULT1A3 | -
MAR08529 | H2O + methylamine + O2 → formaldehyde + H+ + H2O2 + NH3 | cytosol | 1.4.3.6, 1.4.3.21, 1.4.3.22 | AOC1 or AOC3 or AOC2 | - Closed in the default model.
MAR03935 | formaldehyde + GSH ⇌ hydroxymethylglutathione | cytosol | 4.4.1.22 | HMGCL | -
MAR08530 | formaldehyde + GSH + NAD+ → formylglutathione + H+ + NADH | cytosol | 1.1.1.1 | ADHFE1 or ADH6 or ADH1A or ADH7 or ADH1B or ADH5 or ADH4 or ADH1C | - Closed in the default model.
MAR08534 | PAPS + triiodothyronine → 3,5,3-triiodothyronine-4-sulfate + H+ + PAP | cytosol | 2.8.2.1 | SULT1A1 or SULT1A2 or SULT1A4 or SULT1A3 | - Closed in the default model.
MAR08537 | O2 + tetrahydrobiopterin + tyrosine → 4alpha-hydroxytetrahydrobiopterin + L-dopa | cytosol | 1.14.16.2 | TH | - Closed in the default model.
MAR08542 | 2 L-dopa + O2 → 2 H2O + 2 L-dopaquinone | cytosol | 1.14.18.1 | TYR | -
MAR08541 | O2 + 2 tyrosine → 2 L-dopa | cytosol | 1.14.18.1 | TYR | - Closed in the default model.
Methylamine Oxidase | H2O + methylamine + O2 → formaldehyde + H2O2 + NH4+ | cytosol | 1.4.3.6 | AOC1 or AOC3 or AOC2 | 11136547, 14715500, 9131641 Closed in the default model.
Acetylation of Tyrosine | acetyl-CoA + tyrosine → CoA + H+ + N-Acetyl-Tyrosine | mitochondria | 2.3.1.1 | - | 7705801, 2507878, 11005799 Closed in the default model.
Alternative Route for Formation of Succinylacetone, from Fumarylacetoacetate | fumarylacetoacetate + H+ + NADH → NAD+ + Succinyl-Acetoacetate | cytosol | - | - | 270706, 8790725, 12052898, 16448836, 7246125, 8776026
Alternative Route for Formation of Succinylacetone, from Succinyl-Acetoacetate | H+ + Succinyl-Acetoacetate → CO2 + Succinylacetone | cytosol | - | - | 270706, 8790725, 12052898, 16448836, 7246125, 8776026
Alternative Route for Formation of Succinylacetone, from Maleylacetoacetate | 4-maleylacetoacetate + H+ + NADH → NAD+ + Succinyl-Acetoacetate | cytosol | - | - | 270706, 8790725, 12052898, 16448836, 7246125, 8776026 Closed in the default model.
Formation of Vanilpyruvic Acid from Vanilalanine | 3-O-methyldopa + AKG → glutamate + Vanilpyruvic Acid | cytosol | 2.6.1.2 | GPT2 or GPT | - Closed in the default model.
Formation of Vanil-Lactate | H+ + NADH + Vanilpyruvic Acid → NAD+ + Vanil-Lactate | cytosol | - | - | - Closed in the default model.
Acetylation of 3-Methoxy-Tyrosine | acetyl-CoA + 3-O-methyldopa → CoA + H+ + N-Acetylvanilalanine | mitochondria | - | - | - Closed in the default model.
3, 4-Dihydroxyphenylethanol:NADP+ Reductase | 3,4-dihydroxyphenylacetaldehyde + H+ + NADPH → NADP+ + 3,4-Dihydroxyphenylethanol | cytosol | 1.1.1.2 | AKR1A1 | 10797558
Gamma-Glutamyltransferase | H2O + 5-S-glutathionyl-L-dopa → glutamate + 5-S-Cysteinylglycine Dopa | extracellular | 2.3.2.2 | GGT5 | 9195564 Closed in the default model.
Cysteinylglycine Dipeptidase | H2O + 5-S-Cysteinylglycine Dopa → glycine + 5-S-cysteinyldopa | extracellular | - | - | 9195564 Closed in the default model.
MAR04685 | H2O + NAD+ + phenylacetaldehyde → 2 H+ + NADH + phenylacetate | mitochondria | 1.2.1.5, 1.2.1.39 | ALDH3B1 or ALDH3A1 or ALDH3B2 or ALDH1A3 | 15230339 Closed in the default model.
MAR04687 | 2 H+ + NADPH + phenylacetate → H2O + NADP+ + phenylacetaldehyde | mitochondria | 1.2.1.5 | ALDH3B1 or ALDH3A1 or ALDH3B2 or ALDH1A3 | 17379813, 18621017 Closed in the default model.
MAR06988 | 2 H+ + H2O2 + 2 iodide → 2 H2O + iodine | cytosol | 1.11.1.8 | TPO | -
MAR08543 | 3-iodo-L-tyrosine + iodine → 3,5-diiodo-L-tyrosine + H+ + iodide | cytosol | 1.11.1.8 | TPO | -
MAR08544 | iodine + tyrosine → 3-iodo-L-tyrosine + H+ + iodide | cytosol | 1.11.1.8 | TPO | -
MAR08533 | 2 2-carboxy-2,3-dihydro-5,6-dihydroxyindole + O2 → 2 H2O + 2 L-dopachrome | cytosol | 1.14.18.1 | TYR | - Closed in the default model.
MAR09733 | H+ + L-dopachrome → CO2 + 5,6-dihydroxyindole | cytosol | - | - | - Closed in the default model.
MAR09734 | O2 + 2 5,6-dihydroxyindole → 2 H2O + 2 indole-5,6-quinone | cytosol | 1.14.18.1 | TYR | - Closed in the default model.
MAR08540 | 5,6-dihydroxyindole-2-carboxylate + O2 + indole-5,6-quinone → H2O + eumelanin | cytosol | - | - | - Closed in the default model.
RE3198C | H+ + L-dopachrome + NADH → 2-carboxy-2,3-dihydro-5,6-dihydroxyindole + NAD+ | cytosol | - | - | 11744399 Closed in the default model.
L-Dopachrome Decarboxylation | H+ + L-dopachrome → CO2 + dopaminochrome | cytosol | - | - | 23683503 Closed in the default model.
2, 3-Dihydro-1H-Indole-5, 6-Dione Tautomerization | 2,3-Dihydro-1H-Indole-5,6-Dione ⇌ dopaminochrome | cytosol | - | - | -
Tyrosinase: 5, 6-Dihydroxyindole Oxygen Oxidoreductase | 2 dopaminochrome + O2 → 2 H2O + 2 indole-5,6-quinone | cytosol | 1.14.18.1 | TYR | 24548101 Closed in the default model.
Leukoaminochrome Autoxidation | leukoaminochrome + O2 → H2O2 + 2,3-Dihydro-1H-Indole-5,6-Dione | cytosol | - | - | 22966478 Closed in the default model.
Dt-Diaphorase: NADP Quinone Oxireductase | H+ + NADPH + 2,3-Dihydro-1H-Indole-5,6-Dione → leukoaminochrome + NADP+ | cytosol | - | NQO1 | 22966478
Dt-Diaphorase: NAD Quinone Oxireductase | H+ + NADH + 2,3-Dihydro-1H-Indole-5,6-Dione → leukoaminochrome + NAD+ | cytosol | - | NQO1 | 22966478
2, 3-Dihydro-1H-Indole-5, 6-Dione Glutathione Conjugation | GSH + 2,3-Dihydro-1H-Indole-5,6-Dione → 4-S-Glutathionyl-5,6-Dihydroxyindoline | cytosol | 2.5.1.18 | GSTM2 | 24548101 Closed in the default model.

Subsystem: Tyrosine metabolism